SRR9275181.asm1 (Gibbons-Lab/2021_microbiome_course_data): Central Metabolism
Organism: an organism or community that the file does not name
6 reactions and 11 genes.
The model file names no subsystems; reactions are grouped by the subsystem or pathway that their identifiers have in BiGG, VMH, KEGG or MetaCyc, so a group may be only a fragment of its pathway.

reaction | equation | compartment | EC | gene rule | PMID
13PPDH: 1,3-propanediol dehydrogenase | 3-Hydroxypropanal + H+ + NADH <-> 1,3-Propanediol + NAD+ | cytosol | 1.1.1.202 | k141_128_100 | -
IBTMr: Isobutyryl-CoA mutase | Butanoyl-CoA <-> Isobutyryl-CoA | cytosol | 5.4.99.13 | k141_1401_67 | -
INS2D: Inositol 2-dehydrogenase | Myo-Inositol + NAD+ -> 2-Inosose + H+ + NADH | cytosol | 1.1.1.18 | k141_1401_304 or k141_1435_136 or k141_443_257 | -
OCOAT1: 3-oxoacid CoA-transferase (Succinyl-CoA: acetoacetate) | Acetoacetate + Succinyl-CoA <-> Acetoacetyl-CoA + Succinate | cytosol | 2.8.3.5 | k141_443_22 | -
FRD2rpp: Fumarate reductase / succinate dehydrogenase (irreversible) (periplasmic, membrane potential dissipating) | 2 H+ [periplasm] + Menaquinone 8 [cytosol] + Succinate [cytosol] -> Fumarate [cytosol] + 2 H+ [cytosol] + Menaquinol 8 [cytosol] | several | - | k141_443_41 or (k141_376_104 and k141_376_105 and k141_376_106) | -
PPDK: Pyruvate,phosphate dikinase. | ATP + Phosphate + Pyruvate -> AMP + H+ + Phosphoenolpyruvate + Diphosphate | cytosol | 2.7.9.1 | k141_1243_214 | -

Genes: k141_128_100, k141_443_41, k141_376_104, k141_376_105, k141_376_106, k141_1401_67, k141_1401_304, k141_1435_136, k141_443_257, k141_443_22, k141_1243_214